A KEGG organism pathway
Organism: Leclercia pneumoniae (Prokaryotes > Bacteria > Enterobacteria > Leclercia)
Derived from the reference map by orthology, which does not show that the pathway is active here.
Only part of this genome's gene assignments is listed here.

[Reaction sequence 1]
1. D-Fructose 6-phosphate => D-Glucosamine 6-phosphate. L-Glutamine + D-Fructose 6-phosphate <=> L-Glutamate + D-Glucosamine 6-phosphate (R00768, EC 2.6.1.16). Catalysed by glutamine---fructose-6-phosphate transaminase (isomerizing): glmS (KQ929_20625).
2. D-Glucosamine 6-phosphate => alpha-D-Glucosamine 1-phosphate. alpha-D-Glucosamine 1-phosphate <=> D-Glucosamine 6-phosphate (R02060, EC 5.4.2.10). Catalysed by phosphoglucosamine mutase: glmM (KQ929_02200).
3. alpha-D-Glucosamine 1-phosphate => N-Acetyl-alpha-D-glucosamine 1-phosphate. Acetyl-CoA + alpha-D-Glucosamine 1-phosphate <=> CoA + N-Acetyl-alpha-D-glucosamine 1-phosphate (R05332, EC 2.3.1.157). Catalysed by bifunctional UDP-N-acetylglucosamine pyrophosphorylase / glucosamine-1-phosphate N-acetyltransferase: glmU (KQ929_20630).
4. N-Acetyl-alpha-D-glucosamine 1-phosphate => UDP-N-acetyl-alpha-D-glucosamine. UTP + N-Acetyl-alpha-D-glucosamine 1-phosphate <=> Diphosphate + UDP-N-acetyl-alpha-D-glucosamine (R00416, EC 2.7.7.23). Catalysed by bifunctional UDP-N-acetylglucosamine pyrophosphorylase / glucosamine-1-phosphate N-acetyltransferase: glmU.
5. UDP-N-acetyl-alpha-D-glucosamine => UDP-N-acetyl-3-(1-carboxyvinyl)-D-glucosamine. Phosphoenolpyruvate + UDP-N-acetyl-alpha-D-glucosamine <=> UDP-N-acetyl-3-(1-carboxyvinyl)-D-glucosamine + Orthophosphate (R00660, EC 2.5.1.7). Catalysed by UDP-N-acetylglucosamine 1-carboxyvinyltransferase: murA (KQ929_02125).
6. UDP-N-acetyl-3-(1-carboxyvinyl)-D-glucosamine => UDP-N-acetylmuramate. UDP-N-acetylmuramate + NAD+ <=> UDP-N-acetyl-3-(1-carboxyvinyl)-D-glucosamine + NADH + H+ (R03191, EC 1.3.1.98). Catalysed by UDP-N-acetylmuramate dehydrogenase: murB (KQ929_00515). Alternatively: UDP-N-acetylmuramate + NADP+ <=> UDP-N-acetyl-3-(1-carboxyvinyl)-D-glucosamine + NADPH + H+ (R03192, EC 1.3.1.98). Catalysed by UDP-N-acetylmuramate dehydrogenase: murB.

[Reaction sequence 2]
1. Sedoheptulose 7-phosphate <=> D-glycero-beta-D-manno-Heptose 7-phosphate (R05645, EC 5.3.1.28). Catalysed by D-sedoheptulose 7-phosphate isomerase: lpcA (KQ929_16540).
2. D-glycero-beta-D-manno-Heptose 7-phosphate => D-glycero-beta-D-manno-Heptose 1,7-bisphosphate. ATP + D-glycero-beta-D-manno-Heptose 7-phosphate <=> ADP + D-glycero-beta-D-manno-Heptose 1,7-bisphosphate (R05646, EC 2.7.1.167). Catalysed by D-beta-D-heptose 7-phosphate kinase / D-beta-D-heptose 1-phosphate adenosyltransferase: hldE (KQ929_02750).
3. D-glycero-beta-D-manno-Heptose 1,7-bisphosphate => D-glycero-beta-D-manno-Heptose 1-phosphate. D-glycero-beta-D-manno-Heptose 1,7-bisphosphate + H2O <=> D-glycero-beta-D-manno-Heptose 1-phosphate + Orthophosphate (R05647, EC 3.1.3.82). Catalysed by D-glycero-D-manno-heptose 1,7-bisphosphate phosphatase: gmhB (KQ929_16680).
4. D-glycero-beta-D-manno-Heptose 1-phosphate => ADP-D-glycero-beta-D-manno-heptose. ATP + D-glycero-beta-D-manno-Heptose 1-phosphate <=> Diphosphate + ADP-D-glycero-beta-D-manno-heptose (R05644, EC 2.7.7.70). Catalysed by D-beta-D-heptose 7-phosphate kinase / D-beta-D-heptose 1-phosphate adenosyltransferase: hldE.
5. ADP-D-glycero-beta-D-manno-heptose <=> ADP-L-glycero-beta-D-manno-heptose (R05176, EC 5.1.3.20). Catalysed by ADP-L-glycero-D-manno-heptose 6-epimerase: rfaD (KQ929_19970).

[Reaction sequence 3]
1. D-Ribulose 5-phosphate => D-Arabinose 5-phosphate. D-Arabinose 5-phosphate <=> D-Ribulose 5-phosphate (R01530, EC 5.3.1.13). Catalysed by arabinose-5-phosphate isomerase: kdsD (KQ929_02085).
2. D-Arabinose 5-phosphate => 3-Deoxy-D-manno-octulosonate 8-phosphate. 3-Deoxy-D-manno-octulosonate 8-phosphate + Orthophosphate <=> Phosphoenolpyruvate + D-Arabinose 5-phosphate + H2O (R03254, EC 2.5.1.55). Catalysed by 2-dehydro-3-deoxyphosphooctonate aldolase (KDO 8-P synthase): kdsA (KQ929_08485).
3. 3-Deoxy-D-manno-octulosonate 8-phosphate => 3-Deoxy-D-manno-octulosonate. 3-Deoxy-D-manno-octulosonate 8-phosphate + H2O <=> 3-Deoxy-D-manno-octulosonate + Orthophosphate (R03350, EC 3.1.3.45). Catalysed by 3-deoxy-D-manno-octulosonate 8-phosphate phosphatase (KDO 8-P phosphatase): kdsC (KQ929_02080).
4. 3-Deoxy-D-manno-octulosonate => CMP-3-deoxy-D-manno-octulosonate. CTP + 3-Deoxy-D-manno-octulosonate <=> Diphosphate + CMP-3-deoxy-D-manno-octulosonate (R03351, EC 2.7.7.38). Catalysed by 3-deoxy-manno-octulosonate cytidylyltransferase (CMP-KDO synthetase): kdsB (KQ929_13470).

[Reaction sequence 4]
1. D-Glucose 1-phosphate => dTDP-glucose. dTTP + D-Glucose 1-phosphate <=> Diphosphate + dTDP-glucose (R02328, EC 2.7.7.24). Catalysed by glucose-1-phosphate thymidylyltransferase: rfbA (KQ929_00165).
2. dTDP-glucose => dTDP-4-oxo-6-deoxy-D-glucose. dTDP-glucose <=> dTDP-4-oxo-6-deoxy-D-glucose + H2O (R06513, EC 4.2.1.46). Catalysed by dTDP-glucose 4,6-dehydratase: rffG (KQ929_00160).
3. dTDP-4-oxo-6-deoxy-D-glucose => dTDP-4-amino-4,6-dideoxy-D-galactose. dTDP-4-amino-4,6-dideoxy-D-galactose + 2-Oxoglutarate <=> dTDP-4-oxo-6-deoxy-D-glucose + L-Glutamate (R04438, EC 2.6.1.59). Catalysed by dTDP-4-amino-4,6-dideoxygalactose transaminase: rffA (KQ929_00175).
4. dTDP-4-amino-4,6-dideoxy-D-galactose => dTDP-4-acetamido-4,6-dideoxy-alpha-D-galactose. Acetyl-CoA + dTDP-4-amino-4,6-dideoxy-D-galactose <=> CoA + dTDP-4-acetamido-4,6-dideoxy-alpha-D-galactose (R10142, EC 2.3.1.210). Catalysed by dTDP-4-amino-4,6-dideoxy-D-galactose acyltransferase: rffC (KQ929_00170).

[Reaction sequence 5]
1. alpha-D-Glucose => alpha-D-Glucose 6-phosphate. ATP + alpha-D-Glucose <=> ADP + alpha-D-Glucose 6-phosphate (R01786, EC 2.7.1.2). Catalysed by glucokinase: glk (KQ929_05640).
2. alpha-D-Glucose 6-phosphate => D-Glucose 1-phosphate. D-Glucose 1-phosphate <=> alpha-D-Glucose 6-phosphate (R00959, EC 5.4.2.2). Catalysed by phosphoglucomutase: pgm (KQ929_14730).
3. D-Glucose 1-phosphate => UDP-glucose. UTP + D-Glucose 1-phosphate <=> Diphosphate + UDP-glucose (R00289, EC 2.7.7.9). Catalysed by UTP--glucose-1-phosphate uridylyltransferase: galF (KQ929_06960), galU (KQ929_08650).

[Reaction sequence 6]
1. D-Fructose 6-phosphate <=> D-Mannose 6-phosphate. D-Mannose 6-phosphate <=> D-Fructose 6-phosphate (R00772, EC 5.3.1.8). Catalysed by mannose-6-phosphate isomerase: manA (KQ929_11045).
2. D-Mannose 6-phosphate <=> D-Mannose 1-phosphate (R01818, EC 5.4.2.8). Catalysed by phosphomannomutase: cpsG (KQ929_06930).
3. D-Mannose 1-phosphate => GDP-mannose. GTP + D-Mannose 1-phosphate <=> Diphosphate + GDP-mannose (R00885, EC 2.7.7.13). Catalysed by mannose-1-phosphate guanylyltransferase: cpsB (KQ929_06925).

[Reaction sequence 7]
1. alpha-D-Galactose => alpha-D-Galactose 1-phosphate. ATP + alpha-D-Galactose <=> ADP + alpha-D-Galactose 1-phosphate (R01092, EC 2.7.1.6). Catalysed by galactokinase: galK (KQ929_14485).
2. alpha-D-Galactose 1-phosphate => UDP-alpha-D-galactose. UDP-glucose + alpha-D-Galactose 1-phosphate <=> D-Glucose 1-phosphate + UDP-alpha-D-galactose (R00955, EC 2.7.7.12). Catalysed by UDPglucose--hexose-1-phosphate uridylyltransferase: galT (KQ929_14480).

[Reaction sequence 8]
1. GDP-mannose => GDP-4-dehydro-6-deoxy-D-mannose. GDP-mannose <=> GDP-4-dehydro-6-deoxy-D-mannose + H2O (R00888, EC 4.2.1.47). Catalysed by GDPmannose 4,6-dehydratase: gmd (KQ929_06905).
2. GDP-4-dehydro-6-deoxy-D-mannose => GDP-L-fucose. GDP-L-fucose + NADP+ <=> GDP-4-dehydro-6-deoxy-D-mannose + NADPH + H+ (R05692, EC 1.1.1.271). Catalysed by GDP-L-fucose synthase: KQ929_06910.

[Reaction sequence 9]
1. UDP-N-acetyl-alpha-D-glucosamine <=> UDP-N-acetyl-D-mannosamine (R00420, EC 5.1.3.14). Catalysed by UDP-N-acetylglucosamine 2-epimerase (non-hydrolysing): wecB (KQ929_00150).
2. UDP-N-acetyl-D-mannosamine => UDP-N-acetyl-D-mannosaminouronate. UDP-N-acetyl-D-mannosamine + 2 NAD+ + H2O <=> UDP-N-acetyl-D-mannosaminouronate + 2 NADH + 2 H+ (R03317, EC 1.1.1.336). Catalysed by UDP-N-acetyl-D-mannosaminuronic acid dehydrogenase: wecC (KQ929_00155).

[Reaction sequence 10 (genes listed for only part of it)]
1. Sedoheptulose 7-phosphate <=> D-glycero-alpha-D-manno-Heptose 7-phosphate (R09769, EC 5.3.1.28). Catalysed by D-sedoheptulose 7-phosphate isomerase: lpcA.
2. D-glycero-alpha-D-manno-Heptose 7-phosphate => D-glycero-alpha-D-manno-Heptose 1,7-bisphosphate. Reaction R09770.
3. D-glycero-alpha-D-manno-Heptose 1,7-bisphosphate => D-glycero-alpha-D-manno-Heptose 1-phosphate. D-glycero-alpha-D-manno-Heptose 1,7-bisphosphate + H2O <=> D-glycero-alpha-D-manno-Heptose 1-phosphate + Orthophosphate (R09771, EC 3.1.3.83). Catalysed by D-glycero-D-manno-heptose 1,7-bisphosphate phosphatase: gmhB.
4. D-glycero-alpha-D-manno-Heptose 1-phosphate => GDP-D-glycero-alpha-D-manno-heptose. Reaction R09772.

[Reaction sequence 11 (genes listed for only part of it)]
1. UDP-N-acetyl-alpha-D-glucosamine => UDP-N-acetyl-2-amino-2-deoxy-D-glucuronate. UDP-N-acetyl-alpha-D-glucosamine + 2 NAD+ + H2O <=> UDP-N-acetyl-2-amino-2-deoxy-D-glucuronate + 2 NADH + 2 H+ (R00421, EC 1.1.1.136). Catalysed by UDP-N-acetyl-D-glucosamine/UDP-N-acetyl-D-galactosamine dehydrogenase: tviB (KQ929_06965).
2. UDP-N-acetyl-2-amino-2-deoxy-D-glucuronate <=> UDP-N-acetyl-D-galactosaminuronic acid. Reaction R08706.
3. From the substrate of step 1: UDP-N-acetyl-alpha-D-glucosamine <=> UDP-N-acetyl-D-galactosamine. Reaction R00418.
4. UDP-N-acetyl-D-galactosamine => UDP-N-acetyl-D-galactosaminuronic acid. UDP-N-acetyl-D-galactosamine + 2 NAD+ + H2O <=> UDP-N-acetyl-D-galactosaminuronic acid + 2 NADH + 2 H+ (R06894, EC 1.1.1.-). Catalysed by UDP-N-acetyl-D-glucosamine/UDP-N-acetyl-D-galactosamine dehydrogenase: tviB.

[Further reactions]
1,6-Anhydro-N-acetyl-beta-muramate => N-Acetylmuramic acid 6-phosphate. ATP + 1,6-Anhydro-N-acetyl-beta-muramate + H2O <=> ADP + N-Acetylmuramic acid 6-phosphate (R12755, EC 2.7.1.170). Catalysed by anhydro-N-acetylmuramic acid kinase: anmK (KQ929_11180).
UDP-glucose => UDP-glucuronate. UDP-glucose + H2O + 2 NAD+ <=> UDP-glucuronate + 2 NADH + 2 H+ (R00286, EC 1.1.1.22). Catalysed by UDPglucose 6-dehydrogenase: ugd (KQ929_07000).
UDP-glucose <=> UDP-alpha-D-galactose (R00291, EC 5.1.3.2). Catalysed by UDP-glucose 4-epimerase: galE (KQ929_14475).
D-Glucose 1-phosphate => ADP-glucose. ATP + D-Glucose 1-phosphate <=> Diphosphate + ADP-glucose (R00948, EC 2.7.7.27). Catalysed by glucose-1-phosphate adenylyltransferase: glgC (KQ929_01035).
alpha-D-Glucose 6-phosphate <=> D-Fructose 6-phosphate (R13199, EC 5.3.1.9). Catalysed by glucose-6-phosphate isomerase: pgi (KQ929_19350).
D-Fructose => D-Fructose 6-phosphate. ATP + D-Fructose <=> ADP + D-Fructose 6-phosphate (R00760, EC 2.7.1.4). Catalysed by fructokinase: mak (KQ929_16165).

The pathway described above: Biosynthesis of nucleotide sugars - Leclercia pneumoniae
KEGG pathway lpnu01250
Class: Pathway map

[Modules complete in this genome]
CMP-KDO biosynthesis, ribulose-5P => CMP-KDO (M00063)
ADP-LDmanHep biosynthesis, sedoheptulose-7P => ADP-LDmanHep (M00064)
UDP-Glc biosynthesis, Glc => UDP-Glc (M00549)
UDP-Gal biosynthesis, Gal => UDP-Gal (M00554)
UDP-GlcNAc biosynthesis, prokaryotes, Fru-6P => UDP-GlcNAc (M00909)
UDP-MurNAc biosynthesis, Fru-6P => UDP-MurNAc (M00995)
GDP-L-Fuc biosynthesis, GDP-Man => GDP-L-Fuc (M01016)
UDP-ManNAcA biosynthesis, UDP-GlcNAc => UDP-ManNAcA (M01014)
dTDP-D-Fuc4NAc biosynthesis, Glc-1P => dTDP-D-Fuc4NAc (M01025)
GDP-Man biosynthesis, Fru-6P => GDP-Man (M01000)
